Pyrimidine metabolism in Bacteroides salanitronis (metagenomic species pangenome msp_0934)
Subsystem of Gut microbiome atlas model msp_0934, a genome-scale metabolic model of Bacteroides salanitronis (metagenomic species pangenome msp_0934). It holds 45 reactions.
The model file names no subsystems; reactions are grouped by the subsystem or pathway that their identifiers have in BiGG, VMH, KEGG or MetaCyc, so a group may be only a fragment of its pathway.

1. rxn00107, EC 2.7.4.6
   ATP + 2'-Deoxy-5-hydroxymethylcytidine-5'-diphosphate ⇌ ADP + 2'-Deoxy-5-hydroxymethylcytidine-5'-triphosphate  (cytosol)

2. ATP:nucleoside-diphosphate phosphatransferase (rxn00117), EC 2.7.4.6
   ATP + UDP ⇌ ADP + UTP  (cytosol)

3. UTP:cytidine 5'-phosphotransferase (rxn00368), EC 2.7.1.48
   UTP + Cytidine → UDP + CMP  (cytosol)

4. UTP:ammonia ligase(ADP-forming) (rxn00410), EC 6.3.4.2
   ATP + NH3 + UTP ⇌ ADP + Phosphate + CTP + 2 H+  (cytosol)

5. ATP:nucleoside-diphosphate phosphatransferase (rxn00409), EC 2.7.4.6
   ATP + CDP ⇌ ADP + CTP  (cytosol)

6. UTP:ammonia ligase(ADP-forming) (rxn00412), EC 6.3.4.2
   H2O + ATP + L-Glutamine + UTP → ADP + Phosphate + L-Glutamate + CTP + 2 H+  (cytosol)

7. UTP:uridine 5'-phosphotransferase (rxn00712), EC 2.7.1.48
   UTP + Uridine → UDP + UMP  (cytosol)

8. ATP:nucleoside-phosphate phosphotransferase (rxn00119), EC 2.7.4.4, 2.7.4.14, 2.7.4.22, 2.7.4.-
   ATP + UMP ⇌ ADP + UDP  (cytosol)

9. Uridine 5'-monophosphate phosphohydrolase (rxn00708), EC 3.1.3.5, 3.1.3.5
   H2O + UMP → Phosphate + H+ + Uridine  (cytosol)

10. ATP:uridine 5'-phosphotransferase (rxn00709), EC 2.7.1.48
   ATP + Uridine → ADP + UMP  (cytosol)

11. Orotidine-5'-phosphate carboxy-lyase (rxn00710), EC 4.1.1.23
   H+ + Orotidylic acid ⇌ CO2 + UMP  (cytosol)

12. GTP:uridine 5'-phosphotransferase (rxn00713), EC 2.7.1.48
   GTP + Uridine → GDP + UMP  (cytosol)

13. ITP:uridine 5'-phosphotransferase (rxn00715), EC 2.7.1.48
   ITP + Uridine → IDP + UMP  (cytosol)

14. dGTP:uridine 5'-phosphotransferase (rxn01370), EC 2.7.1.48
   dGTP + Uridine → UMP + dGDP  (cytosol)

15. dUTP:uridine 5'-phosphotransferase (rxn01679), EC 2.7.1.48
   Uridine + dUTP → UMP + dUDP  (cytosol)

16. ATP:nucleoside-diphosphate phosphatransferase (rxn01678), EC 2.7.4.6
   ATP + dUDP ⇌ ADP + dUTP  (cytosol)

17. dUTP nucleotidohydrolase (rxn01519), EC 3.6.1.19, 3.6.1.23
   H2O + dUTP → PPi + dUMP  (cytosol)

18. 5'-nucleotidase (dUMP) (rxn01521), EC 3.1.3.5, 3.1.3.5
   H2O + dUMP → Phosphate + H+ + Deoxyuridine  (cytosol)

19. ATP:deoxyuridine 5'-phosphotransferase (rxn01518), EC 2.7.1.21
   ATP + Deoxyuridine → ADP + dUMP  (cytosol)

20. deoxyuridine:orthophosphate 2-deoxy-D-ribosyltransferase (rxn01799), EC 2.4.2.1, 2.4.2.4, 2.4.2.23, 2.4.2.2
   Phosphate + H+ + Deoxyuridine ⇌ Uracil + deoxyribose-1-phosphate  (cytosol)

21. UMP:pyrophosphate phosphoribosyltransferase (rxn00711), EC 2.4.2.9
   Uracil + PRPP → PPi + UMP  (cytosol)

22. dUTP:cytidine 5'-phosphotransferase (rxn01706), EC 2.7.1.48
   dUTP + Cytidine → CMP + dUDP  (cytosol)

23. Ribonucleotide reductase: UTP (rxn05236), EC 1.17.4.2
   UTP + trdrd → H2O + dUTP + trdox  (cytosol)

24. Cytidine-5'-monophosphate phosphoribo(deoxyribo)hydrolase (rxn00362), EC 3.2.2.10
   H2O + CMP ⇌ ribose-5-phosphate + Cytosine  (cytosol)

25. Cytidine-5'-monophosphate phosphohydrolase (rxn00363), EC 3.1.3.5, 3.1.3.5
   H2O + CMP → Phosphate + H+ + Cytidine  (cytosol)

26. ATP:cytidine 5'-phosphotransferase (rxn00365), EC 2.7.1.48
   ATP + Cytidine → ADP + CMP  (cytosol)

27. GTP:cytidine 5'-phosphotransferase (rxn00369), EC 2.7.1.48
   GTP + Cytidine → GDP + CMP  (cytosol)

28. ITP:cytidine 5'-phosphotransferase (rxn00707), EC 2.7.1.48
   ITP + Cytidine → CMP + IDP  (cytosol)

29. Cytidine aminohydrolase (rxn01368), EC 3.5.4.5
   H2O + H+ + Cytidine → NH3 + Uridine  (cytosol)

30. dGTP:cytidine 5'-phosphotransferase (rxn01510), EC 2.7.1.48
   dGTP + Cytidine → CMP + dGDP  (cytosol)

31. ATP:CMP phosphotransferase (rxn00364), EC 2.7.4.14
   ATP + CMP ⇌ ADP + CDP  (cytosol)

32. Carbon-dioxide:L-glutamine amido-ligase (ADP-forming, (rxn00414), EC 6.3.5.5
   H2O + 2 ATP + L-Glutamine + H2CO3 → 2 ADP + Phosphate + L-Glutamate + H+ + Carbamoylphosphate  (cytosol)

33. Carbamoyl-phosphate:L-aspartate carbamoyltransferase (rxn01018), EC 2.1.3.2
   L-Aspartate + Carbamoylphosphate → Phosphate + 2 H+ + N-Carbamoyl-L-aspartate  (cytosol)

34. (S)-Dihydroorotate amidohydrolase (rxn01465), EC 3.5.2.3
   H2O + S-Dihydroorotate ⇌ H+ + N-Carbamoyl-L-aspartate  (cytosol)

35. ATP:dTMP phosphotransferase (rxn01513), EC 2.7.4.12, 2.7.4.9
   ATP + dTMP ⇌ ADP + dTDP  (cytosol)

36. Deoxycytidine aminohydrolase (rxn01800), EC 3.5.4.14, 3.5.4.5
   H2O + H+ + Deoxycytidine → NH3 + Deoxyuridine  (cytosol)

37. 2',3'-Cyclic UMP 3'-nucleotidohydrolase (rxn02522), EC 3.1.4.16
   H2O + 2',3'-Cyclic UMP → 3'-UMP  (cytosol)

38. Uridine 3'-monophosphate phosphohydrolase (rxn01367), EC 3.1.3.6
   H2O + 3'-UMP → Phosphate + H+ + Uridine  (cytosol)

39. 2',3'-Cyclic CMP 3'-nucleotidohydrolase (rxn02762), EC 3.1.4.16
   H2O + 2',3'-Cyclic CMP → 3'-CMP  (cytosol)

40. Cytidine 3'-phosphate phosphohydrolase (rxn01704), EC 3.1.3.6
   H2O + 3'-CMP → Phosphate + H+ + Cytidine  (cytosol)

41. TRDR (rxn05289), EC 1.6.4.5, 1.8.1.9
   NADP + trdrd → NADPH + H+ + trdox  (cytosol)

42. 2'-Deoxyuridine 5'-diphosphate:oxidized-thioredoxin (rxn06075), EC 1.17.4.1
   UDP + trdrd → H2O + dUDP + trdox  (cytosol)

43. (S)-Dihydroorotate:oxygen oxidoreductase (rxn01360), EC 1.3.3.1, 1.3.99.11
   O2 + S-Dihydroorotate → H2O2 + Orotate  (cytosol)

44. (S)-Dihydroorotate:(acceptor) oxidoreductase (rxn01361), EC 1.3.1.14, 1.3.99.11, 1.3.3.2
   NADH + H+ + Orotate → NAD + S-Dihydroorotate  (cytosol)

45. Orotidine-5'-phosphate:pyrophosphate phosphoribosyltransferase (rxn01362), EC 2.4.2.10
   PRPP + Orotate → PPi + Orotidylic acid  (cytosol)